Organism: Rattus norvegicus
Category: Metabolic

Summary:
A triglyceride (TG, triacylglycerol, TAG, or triacylglyceride) is an ester derived from glycerol and three fatty acids. Triglycerides are the main constituents of body fat in humans and other animals, as well as vegetable fat. They are also present in the blood to enable the bidirectional transference of adipose fat and blood glucose from the liver, and are a major component of human skin oils (Wikipedia). De novo biosynthesis of triglycerides is also known as the phosphatidic acid pathway, and it is mainly associated with the liver and adipose tissue. All membrane-localized enzymes are coloured dark green in the image. First, dihydroxyacetone phosphate (or glycerone phosphate) from glycolysis is used by the cytosolic enzyme glycerol-3-phosphate dehydrogenase [NAD(+)] to synthesize sn-glycerol 3-phosphate. Second, the mitochondrial outer membrane enzyme glycerol-3-phosphate acyltransferase esterifies an acyl-group to the sn-1 position of sn-glycerol 3-phosphate to form 1-acyl-sn-glycerol 3-phosphate (lysophosphatidic acid or LPA). The next three steps are localized to the endoplasmic reticulum membrane. The enzyme 1-acyl-sn-glycerol-3-phosphate acyltransferase converts LPA into phosphatidic acid (1,2-diacyl-sn-glycerol 3-phosphate) by esterifying an acyl-group to the sn-2 position of the glycerol backbone. Next, magnesium-dependent phosphatidate phosphatase catalyzes the conversion of phosphatidic acid into diacylglycerol. Last, the enzyme diacylglycerol O-acyltransferase synthesizes triacylglycerol from diacylglycerol and a fatty acyl-CoA.

Steps:
1. NADH + Dihydroxyacetone phosphate + Hydrogen Ion => NAD + Glycerol 3-phosphate; enzyme: Glycerol-3-phosphate dehydrogenase [NAD(+)], cytoplasmic (Gpd1l)
2. Palmitoleyl-CoA + Glycerol 3-phosphate => Coenzyme A + LPA(16:1(9Z)/0:0); enzyme: Glycerol-3-phosphate acyltransferase 2, mitochondrial (Gpat2)
3. Transport: LPA(16:1(9Z)/0:0) [Mitochondrial Outer Membrane] => LPA(16:1(9Z)/0:0) [Endoplasmic Reticulum Membrane]
4. LPA(16:1(9Z)/0:0) + Oleoyl-CoA => Coenzyme A + PA(16:1(9Z)/18:1(9Z)); enzyme: 1-acylglycerol-3-phosphate O-acyltransferase 1
5. PA(16:1(9Z)/18:1(9Z)) + Water => DG(16:1(9Z)/18:1(9Z)/0:0) + Phosphate; enzyme: Lipin 2
6. DG(16:1(9Z)/18:1(9Z)/0:0) + Stearidonoyl-CoA => Coenzyme A + TG(16:1(9Z)/18:1(9Z)/18:4(6Z,9Z,12Z,15Z)); enzyme: Diacylglycerol O-acyltransferase (Dgat1)

Linked pathways:
Glycolysis via Dihydroxyacetone phosphate

Proteins:
Glycerol-3-phosphate dehydrogenase [NAD(+)] (Gpd1l, D3ZAP9); Glycerol-3-phosphate acyltransferase 2, mitochondrial (Gpat2, D3ZI76); 1-acylglycerol-3-phosphate O-acyltransferase 1; Lipin 2; Diacylglycerol O-acyltransferase 1 (Dgat1, Q9ERM3)

Metabolites:
Coenzyme A; DG(16:1(9Z)/18:1(9Z)/0:0); Dihydroxyacetone phosphate; Glycerol 3-phosphate; Hydrogen Ion; LPA(16:1(9Z)/0:0); NAD; NADH; Oleoyl-CoA; PA(16:1(9Z)/18:1(9Z)); Palmitoleyl-CoA; Phosphate; Stearidonoyl-CoA; TG(16:1(9Z)/18:1(9Z)/18:4(6Z,9Z,12Z,15Z)); Water

Pathway: De Novo Triacylglycerol Biosynthesis TG(16:1(9Z)/18:1(9Z)/18:4(6Z,9Z,12Z,15Z)) (SMP0089561, PW090581)